D-Glutamine and D-glutamate metabolism in Streptomyces albidoflavus
Subsystem of 1886.0 (lanl/friendlyNets), a genome-scale metabolic model of Streptomyces albidoflavus. It holds 3 reactions and 3 genes.
The model file names no subsystems; reactions are grouped by the subsystem or pathway that their identifiers have in BiGG, VMH, KEGG or MetaCyc, so a group may be only a fragment of its pathway.

1. UDP-N-acetylmuramate:L-alanine ligase (ADP-forming), EC 6.3.2.8
   UDP-MurNAc + ATP + L-Alanine → UDP-N-acetylmuramoyl-L-alanine + ADP + Phosphate + H+  (cytosol)
   Genes: QXQ27914.1

2. UDP-N-acetylmuramoyl-L-alanine:D-glutamate ligase(ADP-forming), EC 6.3.2.9
   D-Glutamate + ATP + UDP-N-acetylmuramoyl-L-alanine → ADP + Phosphate + H+ + UDP-N-acetylmuramoyl-L-alanyl-D-glutamate  (cytosol)
   Genes: QXQ24231.1

3. glutamate racemase, EC 5.1.1.3
   L-Glutamate ⇌ D-Glutamate  (cytosol)
   Genes: QXQ28512.1

Genes: QXQ27914.1, QXQ24231.1, QXQ28512.1